One subsystem of EMBL GEMs Rhodopseudomonas palustris BisA53, a genome-scale metabolic model of Rhodopseudomonas palustris BisA53: 19 reactions and 15 genes.
The model file names no subsystems; reactions are grouped by the subsystem or pathway that their identifiers have in BiGG, VMH, KEGG or MetaCyc, so a group may be only a fragment of its pathway.

1. Acetaldehyde reversible transport
   Acetaldehyde [extracellular space] <-> Acetaldehyde [cytosol]
   Genes: none (spontaneous)

2. Citrate transport via succinate antiport
   Succinate [cytosol] + Citrate [extracellular space] -> Citrate [cytosol] + Succinate [extracellular space]
   Genes: WP_011662718.1

3. CO2 transporter via diffusion
   CO2 [extracellular space] <-> CO2 [cytosol]
   Genes: none (spontaneous)

4. Deoxyadenosine transport in via proton symport
   Deoxyadenosine [extracellular space] + H+ [extracellular space] -> Deoxyadenosine [cytosol] + H+ [cytosol]
   Genes: WP_011663712.1

5. Deoxycytidine transport in via proton symport
   Deoxycytidine [extracellular space] + H+ [extracellular space] -> Deoxycytidine [cytosol] + H+ [cytosol]
   Genes: WP_011663712.1

6. Deoxyribose transport via ABC system
   ATP [cytosol] + H2O [cytosol] + Deoxyribose [extracellular space] -> ADP [cytosol] + H+ [cytosol] + Phosphate [cytosol] + Deoxyribose [cytosol]

7. Deoxyuridine transport in via proton symport
   Deoxyuridine [extracellular space] + H+ [extracellular space] -> Deoxyuridine [cytosol] + H+ [cytosol]
   Genes: WP_011663712.1

8. Formate transport via diffusion
   Formate [extracellular space] <-> Formate [cytosol]
   Genes: WP_011662006.1

9. H2O transport via diffusion
   H2O [extracellular space] <-> H2O [cytosol]
   Genes: none (spontaneous)

10. H2St
   Hydrogen sulfide [extracellular space] <-> Hydrogen sulfide [cytosol]
   Genes: none (spontaneous)

11. Potassium reversible transport  via proton symport
   H+ [extracellular space] + Potassium [extracellular space] -> H+ [cytosol] + Potassium [cytosol]
   Genes: WP_011664477.1 or WP_011665185.1

12. Sodium proton antiporter  HNA is 11
   Sodium [cytosol] + H+ [extracellular space] -> H+ [cytosol] + Sodium [extracellular space]
   Genes: WP_011661548.1 or WP_011665259.1 or WP_011665260.1 or WP_011665262.1 or WP_011665264.1 or WP_080514867.1

13. Ammonia reversible transport
   Ammonium [extracellular space] <-> Ammonium [cytosol]
   Genes: WP_011661857.1 (can also be spontaneous)

14. O2 transport  diffusion
   O2 [extracellular space] <-> O2 [cytosol]
   Genes: none (spontaneous)

15. Phosphate reversible transport via symport
   H+ [extracellular space] + Phosphate [extracellular space] <-> H+ [cytosol] + Phosphate [cytosol]
   Genes: WP_011664461.1

16. L proline reversible transport via proton symport
   H+ [extracellular space] + L-Proline [extracellular space] <-> H+ [cytosol] + L-Proline [cytosol]
   Genes: WP_011664286.1

17. Spermidine transport out via proton antiport
   Spermidine [cytosol] + H+ [extracellular space] -> H+ [cytosol] + Spermidine [extracellular space]
   Genes: WP_011664752.1

18. Uracil transport via facilated diffusion
   Uracil [extracellular space] <-> Uracil [cytosol]

19. Uridine transport in via proton symport
   H+ [extracellular space] + Uridine [extracellular space] -> H+ [cytosol] + Uridine [cytosol]
   Genes: WP_011663712.1

Genes: WP_011662718.1, WP_011663712.1, WP_011662006.1, WP_011664477.1, WP_011665185.1, WP_011661548.1, WP_011665259.1, WP_011665260.1, WP_011665262.1, WP_011665264.1, WP_080514867.1, WP_011661857.1, WP_011664461.1, WP_011664286.1, WP_011664752.1

Subsystem: Transport, extracellular